D-Glutamine and D-glutamate metabolism in Staphylococcus pseudintermedius HKU10-03
Subsystem of KBase model GCF_000185885.1, a genome-scale metabolic model of Staphylococcus pseudintermedius HKU10-03. It holds 3 reactions and 3 genes.
The model file names no subsystems; reactions are grouped by the subsystem or pathway that their identifiers have in BiGG, VMH, KEGG or MetaCyc, so a group may be only a fragment of its pathway.

reaction | equation | compartment | EC | gene rule | PMID
UDP-N-acetylmuramate:L-alanine ligase (ADP-forming) | ATP + L-Alanine + UDP-MurNAc => ADP + Phosphate + H+ + UDP-N-acetylmuramoyl-L-alanine | cytosol | 6.3.2.8 | SPSINT_RS07575 | -
UDP-N-acetylmuramoyl-L-alanine:D-glutamate ligase(ADP-forming) | ATP + D-Glutamate + UDP-N-acetylmuramoyl-L-alanine => ADP + Phosphate + H+ + UDP-N-acetylmuramoyl-L-alanyl-D-glutamate | cytosol | 6.3.2.9 | SPSINT_RS04490 | -
glutamate racemase | L-Glutamate <=> D-Glutamate | cytosol | 5.1.1.3 | SPSINT_RS04350 | -